Pyruvate metabolism in Acinetobacter baumannii strain 480119.5
Subsystem of iCN718 strain model 480119.5, a genome-scale metabolic model of Acinetobacter baumannii strain 480119.5. It holds 19 reactions and 28 genes.

reaction | equation | compartment | EC | gene rule | PMID
Malic enzyme (NAD) | L-Malate + NAD+ → CO2 + NADH + Pyruvate | cytosol | 1.1.1.38, 1.1.1.39 | ABAYE3731 or ABAYE1138 | -
Phosphoenolpyruvate synthase | ATP C10H12N5O13P3 + H2O + Pyruvate → AMP C10H12N5O7P + 2 H+ + Phosphoenolpyruvate + Phosphate | cytosol | 2.7.9.2 | ABAYE1391 | -
Phosphoenolpyruvate carboxylase | CO2 + H2O + Phosphoenolpyruvate → H+ + Oxaloacetate + Phosphate | cytosol | 4.1.1.31 | ABAYE0028 | -
Phosphoenolpyruvate carboxykinase (GTP) | GTP C10H12N5O14P3 + Oxaloacetate ⇌ CO2 + GDP C10H12N5O11P2 + Phosphoenolpyruvate | cytosol | 4.1.1.32 | ABAYE0818 | -
ITPOXAL | ITP C10H11N4O14P3 + Oxaloacetate ⇌ CO2 + IDP C10H11N4O11P2 + Phosphoenolpyruvate | cytosol | - | - | -
D-lactate dehydrogenase | D-Lactate + NAD+ ⇌ H+ + NADH + Pyruvate | cytosol | 1.1.1.28 | ABAYE3796 | -
L-lactate dehydrogenase | L-Lactate + NAD+ ⇌ H+ + NADH + Pyruvate | cytosol | 1.1.1.27 | lldD [ABAYE3797] | -
L24DC | CO2 + Pyruvate ⇌ Enol-oxaloacetate | cytosol | - | ABAYE1027 | -
Malic enzyme (NADP) | L-Malate + NADP+ → CO2 + NADPH + Pyruvate | cytosol | 1.1.1.40 | ABAYE3731 or ABAYE1138 | -
(S)-Malate:(acceptor) oxidoreductase | FAD + L-Malate → FADH2 + Oxaloacetate | cytosol | 1.1.5.4 | ABAYE2869 | -
Aldehyde dehydrogenase (acetaldehyde, NADP) | Acetaldehyde + H2O + NADP+ ⇌ Acetate + 2 H+ + NADPH | cytosol | 1.2.1.-, 1.2.1.4, 1.2.1.5 | ABAYE1028 or ABAYE1460 or ABAYE2333 or ABAYE2837 | -
Acetate kinase | Acetate + ATP C10H12N5O13P3 ⇌ Acetyl phosphate + ADP C10H12N5O10P2 | cytosol | 2.7.2.1, 2.7.2.15 | ABAYE3282 | -
Phosphotransacetylase | Acetyl-CoA + Phosphate ⇌ Acetyl phosphate + CoA | cytosol | 2.3.1.8 | ABAYE1138 or ABAYE3283 | -
AADb | Acetate + ATP C10H12N5O13P3 ⇌ Acetyl-adenylate + Diphosphate | cytosol | - | ABAYE0179 or ABAYE1413 or ABAYE3766 | -
AADa | Acetyl-adenylate + CoA ⇌ Acetyl-CoA + AMP C10H12N5O7P | cytosol | - | ABAYE0179 or ABAYE1413 or ABAYE3766 | -
Acetyl-CoA C-acetyltransferase | 2 Acetyl-CoA → Acetoacetyl-CoA + CoA | cytosol | 2.3.1.9 | ABAYE0629 or ABAYE0638 or ABAYE1916 or ABAYE2307 | -
2-alpha-Hydroxyethylthiamine diphosphate lipoamide | Hydroxy ethyl Thiamin diphosphate + Lipoamide C8H15NOS2 ⇌ S-Acetyldihydrolipoamide + Thiamine diphosphate | cytosol | - | ABAYE0157 or (ABAYE1947 or ABAYE1948) | -
Lactoylglutathione lyase | Reduced glutathione + Methylglyoxal ⇌ (R)-S-Lactoylglutathione | cytosol | 4.4.1.5 | ABAYE1052 | -
Hydroxyacylglutathione hydrolase | H2O + (R)-S-Lactoylglutathione → Reduced glutathione + H+ + D-Lactate | cytosol | 3.1.2.6 | ABAYE1362 or ABAYE1940 | -

Genes: ABAYE1391, ABAYE3796, ABAYE1138, ABAYE3283, ABAYE3282, ABAYE0028, ABAYE3731, ABAYE0629, ABAYE0638, ABAYE1916, ABAYE2307, ABAYE1052, ABAYE1362, ABAYE1940, lldD, ABAYE2869, ABAYE1028, ABAYE1460, ABAYE2333, ABAYE2837, ABAYE0818, ABAYE0179, ABAYE1413, ABAYE3766, ABAYE0157, ABAYE1947, ABAYE1948, ABAYE1027